S20_minglc_871_04-11-2021 (andreas-wagner-uzh/community-assembly-2022): genome-scale metabolic model of an organism or community that the file does not name
File S20_minglc_871_04-11-2021.xml in the GitHub repository andreas-wagner-uzh/community-assembly-2022.

The model has 2163 reactions, 5616 metabolites and 0 genes. Metabolites by compartment: cytosol 4836, periplasm 447, extracellular space 333.
The model file names no subsystems; reactions are grouped by the subsystem or pathway that their identifiers have in BiGG, VMH, KEGG or MetaCyc, so a group may be only a fragment of its pathway.

Subsystems (reactions, genes):
- Transport: 775, 0
- Reactions with no subsystem: 751, 0
- Exchange and demand reactions: 316, 0
- Benzoate degradation: 14, 0
- Arginine and proline metabolism: 14, 0
- Glycine, serine and threonine metabolism: 11, 0
- Cysteine and methionine metabolism: 11, 0
- Purine metabolism: 10, 0
- Methane metabolism: 9, 0
- Phenylalanine metabolism: 9, 0
- Tyrosine metabolism: 8, 0
- Folate biosynthesis: 7, 0
- Glycolysis / Gluconeogenesis: 7, 0
- Caffeine metabolism: 7, 0
- Aminobenzoate degradation: 7, 0
- Galactose metabolism: 7, 0
- Fructose and mannose metabolism: 7, 0
- Valine, leucine and isoleucine biosynthesis: 6, 0
- D-Arginine and D-ornithine metabolism: 6, 0
- Pentose and glucuronate interconversions: 6, 0
- One carbon pool by folate: 6, 0
- Pentose phosphate pathway: 6, 0
- Alanine, aspartate and glutamate metabolism: 6, 0
- Lysine degradation: 5, 0
- Pyrimidine metabolism: 5, 0
- Glyoxylate and dicarboxylate metabolism: 5, 0
- Phenylpropanoid biosynthesis: 5, 0
- Toluene degradation: 5, 0
- Riboflavin metabolism: 4, 0
- Tropane, piperidine and pyridine alkaloid biosynthesis: 4, 0
- Steroid hormone biosynthesis: 4, 0
- Histidine metabolism: 4, 0
- Flavonoid biosynthesis: 4, 0
- Primary bile acid biosynthesis: 4, 0
- Pantothenate and CoA biosynthesis: 4, 0
- Pyruvate metabolism: 4, 0
- Butanoate metabolism: 3, 0
- Amino sugar and nucleotide sugar metabolism: 3, 0
- Ascorbate and aldarate metabolism: 3, 0
- Propanoate metabolism: 3, 0
- Nicotinate and nicotinamide metabolism: 3, 0
- Starch and sucrose metabolism: 3, 0
- Glycerophospholipid metabolism: 3, 0
- Sulfur metabolism: 3, 0
- Steroid biosynthesis: 3, 0
- Tryptophan metabolism: 3, 0
- Retinol metabolism: 3, 0
- Carbon fixation in photosynthetic organisms: 3, 0
- Xylene degradation: 3, 0
- Phenylalanine, tyrosine and tryptophan biosynthesis: 3, 0
- Naphthalene degradation: 2, 0
- arachidonate metabolites biosynthesis: 2, 0
- Lysine biosynthesis: 2, 0
- Polyketide sugar unit biosynthesis: 2, 0
- C5-Branched dibasic acid metabolism: 2, 0
- Porphyrin and chlorophyll metabolism: 2, 0
- adenosylcobalamin biosynthesis II (aerobic): 2, 0
- Phosphonate and phosphinate metabolism: 2, 0
- DDT degradation: 2, 0
- Taurine and hypotaurine metabolism: 2, 0
- Chlorocyclohexane and chlorobenzene degradation: 2, 0
- Terpenoid backbone biosynthesis: 2, 0
- beta-Alanine metabolism: 2, 0
- Fatty acid elongation: 2, 0
- patulin biosynthesis: 1, 0
- superpathway of hexitol degradation (bacteria): 1, 0
- alliin metabolism: 1, 0
- Styrene degradation: 1, 0
- choline-O-sulfate degradation: 1, 0
- Streptomycin biosynthesis: 1, 0
- phytyl diphosphate biosynthesis: 1, 0
- mannitol biosynthesis: 1, 0
- Cyanoamino acid metabolism: 1, 0
- conversion of succinate to propanoate: 1, 0
- Valine, leucine and isoleucine degradation: 1, 0
- formaldehyde oxidation II (glutathione-dependent): 1, 0
- iron reduction and absorption: 1, 0
- Carotenoid biosynthesis: 1, 0
- beta-alanine biosynthesis II: 1, 0
- L-proline biosynthesis II (from arginine): 1, 0
- Penicillin and cephalosporin biosynthesis: 1, 0
- Chloroalkane and chloroalkene degradation: 1, 0
- Citrate cycle (TCA cycle): 1, 0
- tetrahydropteridine recycling: 1, 0
- Butirosin and neomycin biosynthesis: 1, 0
- Spodoptera littoralis pheromone biosynthesis: 1, 0
- Biosynthesis of unsaturated fatty acids: 1, 0
- hydrogen oxidation II (aerobic, NAD): 1, 0
- Glycerolipid metabolism: 1, 0
- Arachidonic acid metabolism: 1, 0
- Ubiquinone and other terpenoid-quinone biosynthesis: 1, 0
- N-methyl-Δ1-pyrrolinium cation biosynthesis: 1, 0
- Thiamine metabolism: 1, 0
- Biosynthesis of 12-, 14- and 16-membered macrolides: 1, 0

Biomass reaction ECOLI_1_Biomass: H2O [cytosol] + ATP [cytosol] + NAD [cytosol] + NADP [cytosol] + CoA [cytosol] + FAD [cytosol] + Pyridoxal phosphate [cytosol] + S-Adenosyl-L-methionine [cytosol] + Fe2+ [cytosol] + L-Glutamate [cytosol] + Heme [cytosol] + Manganese [cytosol] + Glycine [cytosol] + Zn2+ [cytosol] + L-Alanine [cytosol] + GTP [cytosol] + L-Lysine [cytosol] + L-Aspartate [cytosol] + Sulfate [cytosol] + L-Arginine [cytosol] + CTP [cytosol] + L-Glutamine [cytosol] + L-Serine [cytosol] + TPP [cytosol] + L-Methionine [cytosol] + UTP [cytosol] + Ca2+ [cytosol] + L-Tryptophan [cytosol] + L-Phenylalanine [cytosol] + L-Tyrosine [cytosol] + L-Cysteine [cytosol] + Tetrahydrofolate [cytosol] + C00115 [cytosol] + L-Leucine [cytosol] + dATP [cytosol] + L-Histidine [cytosol] + 5-10-Methylenetetrahydrofolate [cytosol] + L-Proline [cytosol] + L-Asparagine [cytosol] + Co2+ [cytosol] + L-Valine [cytosol] + L-Threonine [cytosol] + 10-Formyltetrahydrofolate [cytosol] + K+ [cytosol] + Riboflavin [cytosol] + dGTP [cytosol] + Mg [cytosol] + L-Isoleucine [cytosol] + dCTP [cytosol] + TTP [cytosol] + Siroheme [cytosol] + NH3 [cytosol] + C03543 [cytosol] + 2-Octaprenyl-6-hydroxyphenol [cytosol] + kdo2-lipid iva [extracellular space] + Molybdate [cytosol] + cu2 [cytosol] + fe3 [cytosol] + murein5px4p [periplasm] + Phosphatidylethanolamine (dihexadecanoyl, n-C16:0) [cytosol] + pe160 [periplasm] + Phosphatidylethanolamine (dihexadec-9enoyl, n-C16:1) [cytosol] + pe161 [periplasm] => ADP [cytosol] + Phosphate [cytosol] + PPi [cytosol] + H+ [cytosol]

Biomass reaction E. coli biomass objective function (iJO1366) - WT - with 53.95 GAM estimate: 0.000223 2-Demethylmenaquinol 8 [cytosol] + 2.5e-05 [2Fe-2S] iron-sulfur cluster [cytosol] + 0.000248 [4Fe-4S] iron-sulfur cluster [cytosol] + 48.7529 H2O [cytosol] + 54.12 ATP [cytosol] + 0.001787 NAD [cytosol] + 4.5e-05 NADH [cytosol] + 0.000335 NADPH [cytosol] + 0.000112 NADP [cytosol] + 0.000168 CoA [cytosol] + 0.000223 FAD [cytosol] + 0.000223 Pyridoxal phosphate [cytosol] + 0.000223 S-Adenosyl-L-methionine [cytosol] + 0.006388 Fe2+ [cytosol] + 0.000279 Acetyl-CoA [cytosol] + 0.255712 L-Glutamate [cytosol] + 0.000223 Heme [cytosol] + 0.000658 Manganese [cytosol] + 0.595297 Glycine [cytosol] + 0.000324 Zn2+ [cytosol] + 0.499149 L-Alanine [cytosol] + 0.209121 GTP [cytosol] + 0.333448 L-Lysine [cytosol] + 0.234232 L-Aspartate [cytosol] + 0.000223 GSH [cytosol] + 0.004126 Sulfate [cytosol] + 0.28742 L-Arginine [cytosol] + 0.129799 CTP [cytosol] + 0.255712 L-Glutamine [cytosol] + 0.209684 L-Serine [cytosol] + 0.000223 TPP [cytosol] + 0.149336 L-Methionine [cytosol] + 0.140101 UTP [cytosol] + 0.004952 Ca2+ [cytosol] + 0.055234 L-Tryptophan [cytosol] + 0.180021 L-Phenylalanine [cytosol] + 0.133993 L-Tyrosine [cytosol] + 3.1e-05 Malonyl-CoA [cytosol] + 9.8e-05 Succinyl-CoA [cytosol] + 0.088988 L-Cysteine [cytosol] + 0.000223 Tetrahydrofolate [cytosol] + 2e-06 btn [cytosol] + 0.437778 L-Leucine [cytosol] + 0.024805 dATP [cytosol] + 0.03327 Putrescine [cytosol] + 0.092056 L-Histidine [cytosol] + 0.000223 5-10-Methylenetetrahydrofolate [cytosol] + 0.214798 L-Proline [cytosol] + 0.234232 L-Asparagine [cytosol] + 2.4e-05 Co2+ [cytosol] + 0.154187 glycogen [cytosol] + 0.411184 L-Valine [cytosol] + 0.246506 L-Threonine [cytosol] + 0.000223 adocbl [cytosol] + 0.000223 10-Formyltetrahydrofolate [cytosol] + 0.18569 K+ [cytosol] + 0.000223 chor [cytosol] + 0.000223 Riboflavin [cytosol] + 0.025612 dGTP [cytosol] + 0.000307 ni2 [cytosol] + 0.008253 Mg [cytosol] + 0.006744 Spermidine [cytosol] + 0.000223 QH2 [cytosol] + 0.282306 L-Isoleucine [cytosol] + 0.000223 5mthf [cytosol] + 0.025612 dCTP [cytosol] + 0.024805 TTP [cytosol] + 0.004952 cl [cytosol] + 0.000223 Siroheme [cytosol] + 0.012379 NH3 [cytosol] + 5.5e-05 udcpdp [cytosol] + 0.000223 Menaquinol [cytosol] + 7e-06 Molybdate [cytosol] + 0.000116 Bis-molybdopterin guanine dinucleotide [cytosol] + 0.002944 clpn160 [periplasm] + 0.00229 clpn161 [periplasm] + 0.00118 clpn181 [periplasm] + 0.008151 colipa [extracellular space] + 0.000674 cu2 [cytosol] + 0.000223 Enterochelin [cytosol] + 0.007428 fe3 [cytosol] + 0.000223 Heme O C49H56FeN4O5 [cytosol] + 3e-06 Lipoate (protein bound) [cytosol] + 7e-06 Molybdopterin cytosine dinucleotide [cytosol] + 7e-06 Molybdopterin guanine dinucleotide [cytosol] + 0.001345 murein3p3p [periplasm] + 0.000605 murein3px4p [periplasm] + 0.005381 murein4p4p [periplasm] + 0.005448 murein4px4p [periplasm] + 0.000673 murein4px4px4p [periplasm] + 0.012366 Phosphatidylethanolamine (dihexadecanoyl, n-C16:0) [cytosol] + 0.031798 pe160 [periplasm] + 0.009618 Phosphatidylethanolamine (dihexadec-9enoyl, n-C16:1) [cytosol] + 0.024732 pe161 [periplasm] + 0.004957 Phosphatidylethanolamine (dioctadec-11-enoyl, n-C18:1) [cytosol] + 0.012747 pe181 [periplasm] + 0.005707 Phosphatidylglycerol (dihexadecanoyl, n-C16:0) [cytosol] + 0.004892 pg160 [periplasm] + 0.004439 Phosphatidylglycerol (dihexadec-9-enoyl, n-C16:1) [cytosol] + 0.003805 pg161 [periplasm] + 0.002288 Phosphatidylglycerol (dioctadec-11-enoyl, n-C18:1) [cytosol] + 0.001961 pg181 [periplasm] => 53.95 ADP [cytosol] + 53.9459 Phosphate [cytosol] + 0.749831 PPi [cytosol] + 53.95 H+ [cytosol]